L-glutamate biosynthesis I in an organism or community that the file does not name
Subsystem of MJR8396C (wtscott31/megasphaera-mjr8396c-gem), a genome-scale metabolic model of an organism or community that the file does not name. It holds 5 reactions and 5 genes.

reaction | equation | compartment | EC | gene rule | PMID
L-Glutamine amidohydrolase | H2O + L-Glutamine -> NH3 + L-Glutamate | cytosol | 3.5.1.38, 3.5.1.1 | KQ958184_1_42 | -
L-Glutamate:NADP+ oxidoreductase (deaminating) | H2O + NADP + L-Glutamate <-> H+ + NH3 + NADPH + 2-Oxoglutarate | cytosol | 1.4.1.3, 1.4.1.4 | (KQ958143_1_11 and KQ958198_1_35) or KQ958209_1_10 | -
L-Asparagine amidohydrolase | H2O + L-Asparagine -> NH3 + L-Aspartate | cytosol | 3.5.1.38, 3.5.1.1 | KQ958184_1_42 | -
L-Aspartate ammonia-lyase | L-Aspartate -> NH3 + Fumarate | cytosol | 4.3.1.1 | KQ958184_1_42 or KQ958206_1_175 | -
D-Glutamine amidohydrolase | H2O + D-Glutamine -> NH3 + D-Glutamate | cytosol | 3.5.1.38, 3.5.1.1 | KQ958184_1_42 | -